SRR9205810.asm1 (Gibbons-Lab/2021_microbiome_course_data): Iron uptake and metabolism
Organism: an organism or community that the file does not name
6 reactions and 4 genes.
The model file names no subsystems; reactions are grouped by the subsystem or pathway that their identifiers have in BiGG, VMH, KEGG or MetaCyc, so a group may be only a fragment of its pathway.

1. Iron transport from ferric dicitrate via ABC system  periplasm
   ATP [cytosol] + Fe(III)dicitrate [periplasm] + H2O [cytosol] → ADP [cytosol] + Fe(III)dicitrate [cytosol] + H+ [cytosol] + Phosphate [cytosol]
   Genes: k141_61_5 or (k141_46_12 and k141_46_13)

2. Ferric dicitrate chelation
   2 Citrate + Iron (Fe3+) ⇌ Fe(III)dicitrate  (cytosol)
   Genes: none (spontaneous)

3. Ferrypioverdine  Pputida specific  Ton dependent transport
   Ferrypyoverdine P putida KT2440 specific [extracellular space] + H+ [periplasm] → Ferrypyoverdine P putida KT2440 specific [periplasm] + H+ [cytosol]

4. Ferrypyoverdine  dissociation reduction  Pputida specific
   2 Ferrypyoverdine P putida KT2440 specific + Reduced pyrroloquinoline-quinone ⇌ 2 Fe2+ + 2 H+ + Pyrroloquinoline-quinone + 2 Pyoverdine P putida specific  (periplasm)

5. Pyoverdine export system
   ATP [cytosol] + H2O [cytosol] + Pyoverdine P putida specific [periplasm] → ADP [cytosol] + H+ [cytosol] + Phosphate [cytosol] + Pyoverdine P putida specific [extracellular space]
   Genes: k141_42_182

6. Ferripyoverdine complex formation  P putida KT2440 specific
   Iron (Fe3+) + Pyoverdine P putida specific ⇌ Ferrypyoverdine P putida KT2440 specific  (extracellular space)
   Genes: none (spontaneous)